One subsystem of SRR22360824_bin.17 (ParkinsonLab/Chicken_microbiome), a genome-scale metabolic model of an organism or community that the file does not name: 6 reactions.

reaction | equation | compartment | EC | gene rule | PMID
Dodecanoyl-[acyl-carrier-protein] hydrolase | H2O + Dodecanoyl-ACP -> H+ + ACP + ddca | cytosol | 3.1.2.14 | - | -
fatty-acyl-ACP hydrolase | H2O + Decanoyl-ACP -> H+ + ACP + Decanoate | cytosol | 3.1.2.14 | - | -
fatty-acyl-ACP hydrolase | H2O + Myristoyl-ACP -> H+ + ACP + Myristic acid | cytosol | 3.1.2.14 | - | -
fatty-acyl-ACP hydrolase | H2O + Octanoyl-ACP -> H+ + ACP + octanoate | cytosol | 3.1.2.14 | - | -
fatty-acyl-ACP hydrolase | H2O + Octadecanoyl-ACP -> H+ + ACP + ocdca | cytosol | 3.1.2.14 | - | -
RXN-9548 | H2O + Stearoyl-[acyl-carrier protein] -> H+ + ACP + ocdca | cytosol | 3.1.2.14 | - | -

Subsystem: acyl-[acyl-carrier protein] thioesterase pathway